Pathway: Peroxisome - Staphylococcus aureus subsp. aureus TW20 (MRSA)
KEGG pathway suw04146
Organism: Staphylococcus aureus subsp. aureus TW20 (MRSA) (Prokaryotes > Bacteria > Bacilli > Staphylococcus)
Genes are placed on KEGG's reference pathway by orthology. The organism may not use every step.
Class: Cellular Processes > Transport and catabolism

Peroxisomes are essential organelles that play a key role in redox signalling and lipid homeostasis. They contribute to many crucial metabolic processes such as fatty acid oxidation, biosynthesis of ether lipids and free radical detoxification. The biogenesis of peroxisomes starts with the early peroxins PEX3, PEX16 and PEX19 and proceeds via several steps. The import of membrane proteins into peroxisomes needs PEX19 for recognition, targeting and insertion via docking at PEX3. Matrix proteins in the cytosol are recognized by peroxisomal targeting signals (PTS) and transported to the docking complex at the peroxisomal membrane. Peroxisomes' deficiencies lead to severe and often fatal inherited peroxisomal disorders (PD). PDs are usually classified in two groups. The first group is disorders of peroxisome biogenesis which include Zellweger syndrome, and the second group is single peroxisomal enzyme deficiencies.

Genes:
fadE (SATW20_02350): putative acyl-CoA synthetase [K01897; EC 6.2.1.3]
mvaK1 (SATW20_06590): mevalonate kinase [K00869; EC 2.7.1.36]
citC (SATW20_16840): isocitrate dehydrogenase [K00031; EC 1.1.1.42]
katA (SATW20_13360): catalase [K03781; EC 1.11.1.6]
sodM (SATW20_01440): superoxide dismutase [K04564; EC 1.15.1.1]
sodA (SATW20_15490): superoxide dismutase [K04564; EC 1.15.1.1]
